Thiamine metabolism in Streptococcus pneumoniae GA47283
Subsystem of AGORA2 Streptococcus pneumoniae GA47283, a genome-scale metabolic model of Streptococcus pneumoniae GA47283, version 2.01. It holds 9 reactions and 12 genes.

1. tRNA uracil 4-sulfurtransferase
   Adenylyl-[ThiS protein] + S-sulfanylcysteine-[IscS protein] + Nicotinamide adenine dinucleotide phosphate - reduced <-> AMP + HS-[IscS protein] + Nicotinamide adenine dinucleotide phosphate + Thiocarboxy-[ThiS protein]  (cytosol)
   Genes: 760832.3.897_15.peg

2. thiazole phosphate synthesis
   ATP + L-cysteine + 1-deoxy-D-xylulose 5-phosphate + L-tyrosine -> 4-Hydroxy-benzyl alcohol + 4-Methyl-5-(2-phosphoethyl)-thiazole + L-alanine + AMP + Carbon dioxide + Water + proton + Diphosphate  (cytosol)
   Genes: SPAR91_RS08990 and unknown genes

3. thiamine-phosphate diphosphorylase, EC 2.5.1.3
   2-Methyl-4-amino-5-hydroxymethylpyrimidine diphosphate + 4-Methyl-5-(2-phosphoethyl)-thiazole + proton -> Diphosphate + Thiamin monophosphate  (cytosol)
   Genes: SPAR91_RS07100 or SPAR91_RS07065

4. Thiamine-phosphate diphosphorylase
   2-Methyl-4-amino-5-hydroxymethylpyrimidine diphosphate + 4-Methyl-5-[2-(phosphonooxy)ethyl]-1,3-thiazole-2-carboxylate + 2 proton <-> Carbon dioxide + Diphosphate + Thiamin monophosphate  (cytosol)
   Genes: 760832.3.683_5.peg or 760832.3.690_5.peg

5. Thiamin Pyrophosphokinase (Ec 2.7.6.2)
   ATP + Thiamin -> AMP + proton + Thiamine diphosphate  (cytosol)
   Genes: SPAR91_RS12780

6. thiaminase, EC 3.5.99.2
   Water + Thiamin -> 4-Amino-5-hydroxymethyl-2-methylpyrimidine + 4-Methyl-5-(2-hydroxyethyl)-thiazole + proton  (cytosol)
   Genes: SPAR91_RS07085

7. hydroxymethylpyrimidine kinase (ATP), EC 2.7.1.49
   4-Amino-5-hydroxymethyl-2-methylpyrimidine + ATP -> 4-Amino-2-methyl-5-phosphomethylpyrimidine + ADP + proton  (cytosol)
   Genes: SPAR91_RS07105

8. phosphomethylpyrimidine kinase, EC 2.7.4.7
   4-Amino-2-methyl-5-phosphomethylpyrimidine + ATP -> 2-Methyl-4-amino-5-hydroxymethylpyrimidine diphosphate + ADP  (cytosol)
   Genes: 760832.3.691_18.peg

9. hydroxyethylthiazole kinase, EC 2.7.1.50
   4-Methyl-5-(2-hydroxyethyl)-thiazole + ATP -> 4-Methyl-5-(2-phosphoethyl)-thiazole + ADP + proton  (cytosol)
   Genes: SPAR91_RS07060 or SPAR91_RS07095

Genes: SPAR91_RS07060, SPAR91_RS07095, SPAR91_RS07105, 760832.3.691_18.peg, 760832.3.897_15.peg, SPAR91_RS08990, SPAR91_RS12780, SPAR91_RS07085, SPAR91_RS07100, SPAR91_RS07065, 760832.3.683_5.peg, 760832.3.690_5.peg